S1SBMLmodel (Benjamin-Reyes-S/Constraint_Based_Models_statistics-comparison): Proline synthesis
Organism: Homo sapiens
4 reactions and 4 genes.

1. GLU5Km ATP + L-Glutamate --> ADP + L-Glutamyl 5-phosphate, EC 2.7.2.11
   ATP + L-Glutamate -> ADP + L-Glutamyl 5-phosphate  (mitochondrion)
   Genes: ALDH18A1
   Rhea 14877; KEGG R00239; MetaNetX MNXR100277

2. G5SDym L-Glutamyl 5-phosphate + NADPH + H+ --> L-Glutamate 5-semialdehyde + Orthophosphate + NADP+, EC 1.2.1.41
   H + NADPH + L-Glutamyl 5-phosphate <-> NADP + Orthophosphate + L-Glutamate 5-semialdehyde  (mitochondrion)
   Genes: ALDH18A1
   Rhea 19541; KEGG R03313; MetaNetX MNXR99896

3. P5CRm (S)-1-Pyrroline-5-carboxylate + NADPH + H+ --> L-Proline + NADP+, EC 1.5.1.2
   2 H + NADPH + (S)-1-Pyrroline-5-carboxylate -> NADP + L-Proline  (mitochondrion)
   Genes: PYCR1 or PYCR3 or PYCR2
   Rhea 14109; KEGG R01251; MetaNetX MNXR102302

4. P5CRxm (S)-1-Pyrroline-5-carboxylate + NADH + H+ --> L-Proline + NAD+, EC 1.5.1.2, 1.5.99.8
   2 H + NADH + (S)-1-Pyrroline-5-carboxylate -> NAD + L-Proline  (mitochondrion)
   Genes: PYCR1 or PYCR3 or PYCR2
   Rhea 14105; KEGG R01248; MetaNetX MNXR102303

Genes: ALDH18A1, PYCR1, PYCR3, PYCR2